One subsystem of YT_bin_22_pep (JianfengLiu1/Biohydrogen_GEMs_iMeta), a genome-scale metabolic model of an organism or community that the file does not name: 9 reactions and 8 genes.
The model file names no subsystems; reactions are grouped by the subsystem or pathway that their identifiers have in BiGG, VMH, KEGG or MetaCyc, so a group may be only a fragment of its pathway.

reaction | equation | compartment | EC | gene rule | PMID
Alanine glyoxylate aminotransferase  irreversible | L-Alanine + Glyoxylate <=> Glycine + Pyruvate | cytosol | 2.6.1.44 | YT_bin_22_GM003189 | -
Glycine hydroxymethyltransferase, reversible | L-Serine + 5,6,7,8-Tetrahydrofolate <=> Glycine + H2O + 5,10-Methylenetetrahydrofolate | cytosol | 2.1.2.1 | YT_bin_22_GM002307 | -
Glycine C-acetyltransferase | Acetyl-CoA + Glycine <=> L-2-Amino-3-oxobutanoate + CoA | cytosol | 2.3.1.29, 2.3.1.37 | YT_bin_22_GM002199 | -
Phosphoglycerate dehydrogenase | 3-Phospho-D-glycerate + NAD+ => 3-Phosphohydroxypyruvate + H+ + NADH | cytosol | 1.1.1.95 | YT_bin_22_GM003188 | -
Phosphoserine transaminase | 3-Phosphohydroxypyruvate + L-Glutamate => 2-Oxoglutarate + O-Phospho-L-serine | cytosol | 2.6.1.52 | YT_bin_22_GM003189 | -
Phosphoserine phosphatase (L-serine) | H2O + O-Phospho-L-serine => Phosphate + L-Serine | cytosol | 3.1.3.3 | YT_bin_22_GM003092 | -
L-serine deaminase | L-Serine => Ammonium + Pyruvate | cytosol | 4.3.1.15, 4.3.1.17, 4.3.1.19 | YT_bin_22_GM001825 | -
Sarcosine oxidase | H2O + O2 + Sarcosine => Formaldehyde + Glycine + Hydrogen peroxide | cytosol | 1.5.3.1 | - | -
L-threonine dehydrogenase | NAD+ + L-Threonine => L-2-Amino-3-oxobutanoate + H+ + NADH | cytosol | 1.1.1.103 | YT_bin_22_GM000066 or YT_bin_22_GM003290 | -

Genes: YT_bin_22_GM003189, YT_bin_22_GM002307, YT_bin_22_GM002199, YT_bin_22_GM003188, YT_bin_22_GM003092, YT_bin_22_GM001825, YT_bin_22_GM000066, YT_bin_22_GM003290

Subsystem: Glycine and Serine Metabolism